CG (cumbof/muODE): BAI-PWY
Organism: an organism or community that the file does not name
9 reactions and 6 genes.

1. deoxycholoyl-CoA hydrolase (rxn05048_c0), EC 2.8.3.25
   H2O + Deoxycholoyl-CoA -> 2 H+ + CoA + Deoxycholate  (cytosol)
   Genes: CP102272_1_3708

2. BAI3OXO-OXRED-RXN (rxn19220_c0), EC 1.3.1.115
   NAD + 3-dehydrocholoyl-CoA -> H+ + NADH + 3-dehydro-delta4-choloyl-CoA  (cytosol)
   Genes: CP102272_1_1033 or CP102272_1_1572 or CP102272_1_3274 or CP102272_1_3639

3. 3-oxocholoyl-CoA 4-desaturase (rxn41945_c0), EC 1.3.1.115
   NAD + 3-dehydrochenodeoxycholoyl-CoA <-> H+ + NADH + 7alpha-hydroxy-3-oxochol-4-en-24-oyl-CoA  (cytosol)
   Genes: CP102272_1_1033 or CP102272_1_1572 or CP102272_1_3274 or CP102272_1_3639

4. bile acid CoA-transferase (rxn90079_c0), EC 2.8.3.25
   H+ + 12alpha-hydroxy-3-oxochol-4,6-dien-24-oyl-CoA + Cholate -> 12alpha-Hydroxy-3-oxochola-4,6-dienoate + Choloyl-CoA  (cytosol)
   Genes: CP102272_1_3708

5. 3-dehydro-bile acid Δ4,6-reductase (rxn41554_c0), EC 1.3.1.116
   H+ + NADH + 12alpha-Hydroxy-3-oxochola-4,6-dienoate -> NAD + 12-alpha-hydroxy-3 oxochol-4-enoate  (cytosol)
   Genes: CP102272_1_1033 or CP102272_1_1572 or CP102272_1_3274 or CP102272_1_3639

6. rxn43871_c0, EC 1.3.1.114
   H+ + NADH + 12-alpha-hydroxy-3 oxochol-4-enoate -> NAD + (5beta,12alpha)-12-hydroxy-3-oxocholan-24-oate  (cytosol)
   Genes: CP102272_1_2838

7. bile acid CoA-transferase (rxn90080_c0), EC 2.8.3.25
   H+ + 3-oxo-delta4,6-7-deoxy-chenodeoxycholoyl-CoA + Chenodiol -> 3-oxochol-4,6-dienoate-c0 + Chenodeoxycholoyl-CoA  (cytosol)
   Genes: CP102272_1_3708

8. 3-dehydro-bile acid Δ4,6-reductase (rxn90081_c0), EC 1.3.1.116
   H+ + NADH + 3-oxochol-4,6-dienoate-c0 -> NAD + 3-oxochol-4-en-24-oate-c0  (cytosol)
   Genes: CP102272_1_1033 or CP102272_1_1572 or CP102272_1_3274 or CP102272_1_3639

9. 3-dehydro-bile acid Δ4,6-reductase (rxn90082_c0), EC 1.3.1.114
   H+ + NADH + 3-oxochol-4-en-24-oate-c0 -> NAD + 3-Oxo-5beta-cholanate  (cytosol)
   Genes: CP102272_1_2838